Purine and Pyrimidine Biosynthesis in Bacillus cereus ATCC 14579
Subsystem of No description (dengxiao01/model_contorl), a genome-scale metabolic model of Bacillus cereus ATCC 14579. It holds 12 reactions and 12 genes.
The model file names no subsystems; reactions are grouped by the subsystem or pathway that their identifiers have in BiGG, VMH, KEGG or MetaCyc, so a group may be only a fragment of its pathway.

- GMP + 2 H(+) + NADPH <=> IMP + NADP(+) + NH4(+) in the generic compartment 1. mnxr188145 (EC 1.6.6.8, 1.7.1.7), encoded by guaC;BC_5452.
- IMP + H2O <=> 5-formamido-1-(5-phospho-D-ribosyl)imidazole-4-carboxamide in the generic compartment 1. mnxr188247 (EC 2.1.2.3, 3.5.4.10), encoded by purH;BC_0333.
- (6S)-10-formyltetrahydrofolate + 5-amino-1-(5-phospho-beta-D-ribosyl)imidazole-4-carboxamide <=> (6S)-5,6,7,8-tetrahydrofolate + 5-formamido-1-(5-phospho-D-ribosyl)imidazole-4-carboxamide in the generic compartment 1. mnxr190625 (EC 2.1.2.3), encoded by purH;BC_0333.
- IMP + GTP + L-aspartate + 2 H(+) <=> GDP + N6-(1,2-Dicarboxyethyl)-AMP + phosphate in the generic compartment 1. mnxr192666 (EC 6.3.4.4), encoded by purA;BC_5468.
- orotidine 5'-phosphate + H(+) <=> UMP + CO2 in the generic compartment 1. mnxr188594 (EC 4.1.1.23), encoded by pyrF;BC_3883.
- orotidine 5'-phosphate + diphosphate <=> 5-phospho-alpha-D-ribose 1-diphosphate + orotate in the generic compartment 1. mnxr188600 (EC 2.4.2.10), encoded by pyrE;BC_3882.
- L-aspartate + carbamoyl phosphate <=> H(+) + N-carbamoyl-L-aspartate + phosphate in the generic compartment 1. mnxr192558 (EC 2.1.3.2), encoded by pyrB;BC_3889.
- H(+) + N-carbamoyl-L-aspartate <=> (S)-dihydroorotate + H2O in the generic compartment 1. mnxr97428 (EC 3.5.2.3), encoded by pyrC;BC_3888.
- 2-formamido-N(1)-(5-O-phospho-beta-D-ribosyl)acetamidine + ATP <=> 5-amino-1-(5-phospho-beta-D-ribosyl)imidazole + H(+) + ADP + phosphate in the generic compartment 1. mnxr108734 (EC 6.3.3.1), encoded by purM;BC_0331.
- N(2)-formyl-N(1)-(5-phospho-beta-D-ribosyl)glycinamide + L-glutamine + ATP + H2O <=> 2-formamido-N(1)-(5-O-phospho-beta-D-ribosyl)acetamidine + H(+) + ADP + L-glutamate + phosphate in the generic compartment 1. mnxr165854 (EC 6.3.5.3), encoded by purL;BC_0329 or purQ;BC_0328.
- GMP + diphosphate + 2 H(+) + AMP + L-glutamate <=> XMP + L-glutamine + ATP + H2O in the generic compartment 1. mnxr188149 (EC 6.3.5.2), encoded by guaA;BC_0296.
- UTP + L-glutamine + ATP + H2O <=> CTP + 2 H(+) + ADP + L-glutamate + phosphate in the generic compartment 1. mnxr190850 (EC 6.3.4.2), encoded by pyrG;BC_5338.